# Microbial metabolism in diverse environments - Undibacterium sp. KW1 (part 2 of 2)
KEGG pathway und01120
Organism: Undibacterium sp. KW1 (Prokaryotes > Bacteria > Betaproteobacteria > Undibacterium)
Projected from a reference pathway through KEGG orthologs, so not all of it need apply to this organism.
Only part of this genome's gene assignments is listed here.

Further reactions
- Oxaloacetate <=> Phosphoenolpyruvate. GTP + Oxaloacetate <=> GDP + Phosphoenolpyruvate + CO2 (R00431, EC 4.1.1.32). Catalysed by phosphoenolpyruvate carboxykinase (GTP): pckG (UNDKW_5606).
- Oxaloacetate <=> Phosphoenolpyruvate. ITP + Oxaloacetate <=> IDP + Phosphoenolpyruvate + CO2 (R00726, EC 4.1.1.32). Catalysed by phosphoenolpyruvate carboxykinase (GTP): pckG.
- L-Glutamate <=> L-Glutamine. 2 L-Glutamate + NADP+ <=> L-Glutamine + 2-Oxoglutarate + NADPH + H+ (R00114, EC 1.4.1.13). Catalysed by glutamate synthase (NADPH) large chain: gltB; glutamate synthase (NADPH) small chain: gltD.
- L-Glutamate <=> 2-Oxoglutarate. L-Glutamate + NAD+ + H2O <=> 2-Oxoglutarate + Ammonia + NADH + H+ (R00243, EC 1.4.1.2, 1.4.1.3). Catalysed by glutamate dehydrogenase (NAD(P)+): gdhA; glutamate dehydrogenase: UNDKW_5797.
- 2-Oxoglutarate <=> Succinyl-CoA. 2-Oxoglutarate + CoA + NAD+ <=> Succinyl-CoA + CO2 + NADH + H+ (R08549, EC 1.2.1.105). Catalysed by 2-oxoglutarate dehydrogenase E1 component: sucA (UNDKW_2720); dihydrolipoyl dehydrogenase: lpdA, odhL; 2-oxoglutarate dehydrogenase E2 component (dihydrolipoamide succinyltransferase): sucB (UNDKW_2719).
- L-Glutamate <=> L-Glutamyl-tRNA(Glu). tRNA(Glu) + L-Glutamate + ATP <=> L-Glutamyl-tRNA(Glu) + Diphosphate + AMP (R05578, EC 6.1.1.17). Catalysed by glutamyl-tRNA synthetase: gltX (UNDKW_3083).
- L-Glutamyl-tRNA(Glu) <=> (S)-4-Amino-5-oxopentanoate. L-Glutamyl-tRNA(Glu) + NADPH + H+ <=> (S)-4-Amino-5-oxopentanoate + tRNA(Glu) + NADP+ (R04109, EC 1.2.1.70). Catalysed by glutamyl-tRNA reductase: hemA (UNDKW_4882).
- (S)-4-Amino-5-oxopentanoate <=> 5-Aminolevulinate. 5-Aminolevulinate <=> (S)-4-Amino-5-oxopentanoate (R02272, EC 5.4.3.8). Catalysed by glutamate-1-semialdehyde 2,1-aminomutase: hemL (UNDKW_0865).
- 5-Aminolevulinate <=> Porphobilinogen. 2 5-Aminolevulinate <=> Porphobilinogen + 2 H2O (R00036, EC 4.2.1.24). Catalysed by porphobilinogen synthase: hemB (UNDKW_0496).
- Porphobilinogen <=> Hydroxymethylbilane. 4 Porphobilinogen + H2O <=> Hydroxymethylbilane + 4 Ammonia (R00084, EC 2.5.1.61). Catalysed by hydroxymethylbilane synthase: hemC (UNDKW_2101).
- Hydroxymethylbilane <=> Uroporphyrinogen III. Hydroxymethylbilane <=> Uroporphyrinogen III + H2O (R03165, EC 4.2.1.75). Catalysed by uroporphyrinogen-III synthase: UNDKW_2102; uroporphyrinogen III methyltransferase / synthase: UNDKW_2103.
- Uroporphyrinogen III <=> Precorrin 2. 2 S-Adenosyl-L-methionine + Uroporphyrinogen III <=> 2 S-Adenosyl-L-homocysteine + Precorrin 2 (R03194, EC 2.1.1.107). Catalysed by uroporphyrin-III C-methyltransferase: cobA-1 (UNDKW_2953); uroporphyrin-III C-methyltransferase: UNDKW_2103.
- Isocitrate <=> Glyoxylate. Isocitrate <=> Succinate + Glyoxylate (R00479, EC 4.1.3.1). Catalysed by isocitrate/methylisocitrate lyase: aceA.
- 3-Phospho-D-glycerate <=> 3-Phosphonooxypyruvate. 3-Phospho-D-glycerate + NAD+ <=> 3-Phosphonooxypyruvate + NADH + H+ (R01513, EC 1.1.1.95). Catalysed by D-3-phosphoglycerate dehydrogenase / 2-oxoglutarate reductase: UNDKW_5607.
- D-Fructose 6-phosphate <=> D-Fructose 1,6-bisphosphate. Diphosphate + D-Fructose 6-phosphate <=> Orthophosphate + D-Fructose 1,6-bisphosphate (R00764, EC 2.7.1.90). Catalysed by ATP-dependent phosphofructokinase / diphosphate-dependent phosphofructokinase: UNDKW_0387.
- D-Ribose 5-phosphate <=> 5-Phospho-alpha-D-ribose 1-diphosphate. ATP + D-Ribose 5-phosphate <=> AMP + 5-Phospho-alpha-D-ribose 1-diphosphate (R01049, EC 2.7.6.1). Catalysed by ribose-phosphate pyrophosphokinase: prsA (UNDKW_0633).
- D-Lysine <=> 6-Amino-2-oxohexanoate. D-Lysine + 2-Oxo acid <=> 6-Amino-2-oxohexanoate + D-Amino acid (R02851, EC 2.6.1.21). Catalysed by D-alanine transaminase: UNDKW_0446.
- L-Serine <=> O-Acetyl-L-serine. L-Serine + Acetyl-CoA <=> O-Acetyl-L-serine + CoA (R00586, EC 2.3.1.30). Catalysed by serine O-acetyltransferase: UNDKW_0234, cysE (UNDKW_2223).
- L-Serine <=> 5,10-Methylenetetrahydromethanopterin. L-Serine + 5,6,7,8-Tetrahydromethanopterin <=> 5,10-Methylenetetrahydromethanopterin + Glycine + H2O (R09099, EC 2.1.2.1). Catalysed by glycine hydroxymethyltransferase: glyA1.
- 2-Phospho-D-glycerate <=> 3-Phospho-D-glycerate (R01518, EC 5.4.2.11). Catalysed by 2,3-bisphosphoglycerate-dependent phosphoglycerate mutase: gpmA (UNDKW_5217); 2,3-bisphosphoglycerate-dependent phosphoglycerate mutase: UNDKW_4772.
- alpha-D-Glucose 6-phosphate <=> beta-D-Fructose 6-phosphate (R02740, EC 5.3.1.9). Catalysed by glucose-6-phosphate isomerase: pgi.
- Homogentisate <=> 4-Maleylacetoacetate. Homogentisate + Oxygen <=> 4-Maleylacetoacetate (R02519, EC 1.13.11.5). Catalysed by homogentisate 1,2-dioxygenase: hmgA (UNDKW_0295).
- 4-Maleylacetoacetate <=> 4-Fumarylacetoacetate (R03181, EC 5.2.1.2). Catalysed by maleylacetoacetate isomerase: UNDKW_1877, UNDKW_4159, UNDKW_4634.
- 2,5-Dihydroxybenzoate <=> Maleylpyruvate. 2,5-Dihydroxybenzoate + Oxygen <=> Maleylpyruvate (R02656, EC 1.13.11.4). Catalysed by gentisate 1,2-dioxygenase: gtdA (UNDKW_4643).
- 3-Fumarylpyruvate <=> Fumarate + Pyruvate. 3-Fumarylpyruvate + H2O <=> Fumarate + Pyruvate (R01085, EC 3.7.1.20). Catalysed by fumarylpyruvate hydrolase: UNDKW_1876, UNDKW_4642.
- 4-Hydroxybenzoate <=> Phenol. 4-Hydroxybenzoate <=> Phenol + CO2 (R01238, EC 4.1.1.61). Catalysed by flavin prenyltransferase: ubiX (UNDKW_4926).
- Formate <=> CO2. Formate + NAD+ <=> H+ + CO2 + NADH (R00519, EC 1.17.1.9). Catalysed by formate dehydrogenase major subunit: fdsA (UNDKW_3689); formate dehydrogenase iron-sulfur subunit: nuoF (UNDKW_3687).
- 4-Hydroxybenzoate <=> 4-Hydroxybenzoyl-CoA. 4-Hydroxybenzoyl-CoA + H2O <=> 4-Hydroxybenzoate + CoA (R01301, EC 3.1.2.23). Catalysed by 4-hydroxybenzoyl-CoA thioesterase: UNDKW_2169.
- S-(Hydroxymethyl)glutathione <=> S-Formylglutathione. S-(Hydroxymethyl)glutathione + NAD+ <=> S-Formylglutathione + NADH + H+ (R06983, EC 1.1.1.284). Catalysed by S-(hydroxymethyl)glutathione dehydrogenase / alcohol dehydrogenase: adhI (UNDKW_0380).
- S-Formylglutathione <=> Formate. S-Formylglutathione + H2O <=> Formate + Glutathione (R00527, EC 3.1.2.12). Catalysed by S-formylglutathione hydrolase: fghA (UNDKW_0379).
- D-Gluconic acid <=> 2-Keto-D-gluconic acid. D-Gluconic acid + NADP+ <=> 2-Keto-D-gluconic acid + NADPH + H+ (R01739, EC 1.1.1.215). Catalysed by glyoxylate/hydroxypyruvate/2-ketogluconate reductase: UNDKW_2834.
- L-Aspartate 4-semialdehyde <=> (2S,4S)-4-Hydroxy-2,3,4,5-tetrahydrodipicolinate. L-Aspartate 4-semialdehyde + Pyruvate <=> (2S,4S)-4-Hydroxy-2,3,4,5-tetrahydrodipicolinate + H2O (R10147, EC 4.3.3.7). Catalysed by 4-hydroxy-tetrahydrodipicolinate synthase: dapA (UNDKW_2845), dapA (UNDKW_4789), dapA (UNDKW_5633).
- 3-Hydroxypimeloyl-CoA <=> 3-Oxopimeloyl-CoA. 3-Hydroxypimeloyl-CoA + NAD+ <=> 3-Oxopimeloyl-CoA + NADH + H+ (R05305, EC 1.1.1.35). Catalysed by 3-hydroxyacyl-CoA dehydrogenase / enoyl-CoA hydratase / 3-hydroxybutyryl-CoA epimerase: UNDKW_3163; 3-hydroxyacyl-CoA dehydrogenase: UNDKW_0742, UNDKW_2422.
- 3-Oxopimeloyl-CoA <=> Glutaryl-CoA. 3-Oxopimeloyl-CoA + CoA <=> Glutaryl-CoA + Acetyl-CoA (R05586, EC 2.3.1.16). Catalysed by acetyl-CoA acyltransferase: UNDKW_0743.
- Xanthine <=> Urate. Xanthine + NAD+ + H2O <=> Urate + NADH + H+ (R02103, EC 1.17.1.4). Catalysed by xanthine dehydrogenase small subunit: xdhA (UNDKW_5498); xanthine dehydrogenase large subunit: xdhB (UNDKW_5497).
- 5-Hydroxyisourate <=> 5-Hydroxy-2-oxo-4-ureido-2,5-dihydro-1H-imidazole-5-carboxylate. 5-Hydroxyisourate + H2O <=> 5-Hydroxy-2-oxo-4-ureido-2,5-dihydro-1H-imidazole-5-carboxylate (R06601, EC 3.5.2.17). Catalysed by 5-hydroxyisourate hydrolase: UNDKW_5661.
- (S)-Allantoin <=> Allantoate. (S)-Allantoin + H2O <=> Allantoate (R02425, EC 3.5.2.5). Catalysed by allantoinase: UNDKW_0018.
- Urea <=> HCO3- + Ammonia. Urea + 2 H2O <=> HCO3- + 2 Ammonia (R13420, EC 3.5.1.5). Catalysed by urease subunit alpha: ureC (UNDKW_2329); urease subunit beta: ureB (UNDKW_2328); urease subunit gamma: ureA (UNDKW_2327).
- Allantoate <=> (S)-Ureidoglycine. Allantoate + H2O <=> (S)-Ureidoglycine + Ammonia + CO2 (R02423, EC 3.5.3.9). Catalysed by allantoate deiminase: amaB (UNDKW_3564), UNDKW_5662.
- Acrylic acid <=> Acrylamide. Acrylic acid + Ammonia <=> Acrylamide + H2O (R05551, EC 3.5.1.4). Catalysed by amidase: gatAX (UNDKW_5722).
- Anthranilate <=> Anthraniloyl-CoA. ATP + Anthranilate + CoA <=> AMP + Diphosphate + Anthraniloyl-CoA (R00982, EC 6.2.1.32). Catalysed by 2-aminobenzoate-CoA ligase: UNDKW_2162.
- Anthraniloyl-CoA <=> 2-Amino-5-oxocyclohex-1-enecarbonyl-CoA. Anthraniloyl-CoA + Oxygen + 2 NADH + 2 H+ <=> 2-Amino-5-oxocyclohex-1-enecarbonyl-CoA + H2O + 2 NAD+ (R03998, EC 1.14.13.40). Catalysed by anthraniloyl-CoA monooxygenase: UNDKW_2164.
- Anthraniloyl-CoA <=> 2-Amino-5-oxocyclohex-1-enecarbonyl-CoA. Anthraniloyl-CoA + Oxygen + 2 NADPH + 2 H+ <=> 2-Amino-5-oxocyclohex-1-enecarbonyl-CoA + H2O + 2 NADP+ (R03999, EC 1.14.13.40). Catalysed by anthraniloyl-CoA monooxygenase: UNDKW_2164.
- Thiosulfate <=> Sulfite. Thiosulfate + Cyanide ion <=> Sulfite + Thiocyanate (R01931, EC 2.8.1.1). Catalysed by thiosulfate/3-mercaptopyruvate sulfurtransferase: UNDKW_4738.
- D-Glucose 1-phosphate <=> UDP-glucose. UTP + D-Glucose 1-phosphate <=> Diphosphate + UDP-glucose (R00289, EC 2.7.7.9). Catalysed by UTP--glucose-1-phosphate uridylyltransferase: galU (UNDKW_2497).
- UDP-glucose <=> UDP-glucuronate. UDP-glucose + H2O + 2 NAD+ <=> UDP-glucuronate + 2 NADH + 2 H+ (R00286, EC 1.1.1.22). Catalysed by UDPglucose 6-dehydrogenase: udg2 (UNDKW_3494).
- O-Phospho-L-serine <=> L-Serine. O-Phospho-L-serine + H2O <=> L-Serine + Orthophosphate (R00582, EC 3.1.3.3). Catalysed by phosphoserine phosphatase: UNDKW_2437.
- Ethanol <=> Acetaldehyde. Ethanol + NAD+ <=> Acetaldehyde + NADH + H+ (R00754, EC 1.1.1.1). Catalysed by S-(hydroxymethyl)glutathione dehydrogenase / alcohol dehydrogenase: adhI.
- D-Fructose 1-phosphate <=> Glycerone phosphate. D-Fructose 1-phosphate <=> Glycerone phosphate + D-Glyceraldehyde (R02568, EC 4.1.2.13). Catalysed by fructose-bisphosphate aldolase, class II: cbbA.
- alpha-D-Glucose <=> beta-D-Glucose (R01602, EC 5.1.3.3). Catalysed by aldose 1-epimerase: galM (UNDKW_4168).
- beta-D-Glucose <=> beta-D-Glucose 6-phosphate. ATP + beta-D-Glucose <=> ADP + beta-D-Glucose 6-phosphate (R01600, EC 2.7.1.2). Catalysed by glucokinase: UNDKW_0144, glk (UNDKW_1064), UNDKW_1079.
- alpha-D-Glucose <=> alpha-D-Glucose 6-phosphate. ATP + alpha-D-Glucose <=> ADP + alpha-D-Glucose 6-phosphate (R01786, EC 2.7.1.2). Catalysed by glucokinase: UNDKW_0144, glk, UNDKW_1079.
- D-Glucose 1-phosphate <=> alpha-D-Glucose 6-phosphate (R00959, EC 5.4.2.2). Catalysed by phosphomannomutase / phosphoglucomutase: UNDKW_4622.
- Butanoyl-CoA <=> Crotonoyl-CoA. Butanoyl-CoA + FAD <=> FADH2 + Crotonoyl-CoA (R01175, EC 1.3.8.1). Catalysed by butyryl-CoA dehydrogenase: acads (UNDKW_5399).
- Pyridoxine <=> Pyridoxal. Pyridoxine + NADP+ <=> Pyridoxal + NADPH + H+ (R01708, EC 1.1.1.65). Catalysed by pyridoxine 4-dehydrogenase: ydbC (UNDKW_4314).
- Pyridoxamine <=> Pyridoxal. Pyridoxamine + H2O + Oxygen <=> Pyridoxal + Ammonia + Hydrogen peroxide (R01710, EC 1.4.3.5). Catalysed by pyridoxamine 5'-phosphate oxidase: pdxH (UNDKW_1246).
- Pyridoxine <=> Pyridoxal. Pyridoxine + Oxygen <=> Pyridoxal + Hydrogen peroxide (R01711, EC 1.4.3.5). Catalysed by pyridoxamine 5'-phosphate oxidase: pdxH.
- L-Homoserine <=> O-Phospho-L-homoserine. ATP + L-Homoserine <=> ADP + O-Phospho-L-homoserine (R01771, EC 2.7.1.39). Catalysed by homoserine kinase type II: thrB (UNDKW_0904).
- O-Phospho-L-homoserine <=> L-Threonine. O-Phospho-L-homoserine + H2O <=> L-Threonine + Orthophosphate (R01466, EC 4.2.3.1). Catalysed by threonine synthase: thrC (UNDKW_2630).
- L-Threonine <=> Glycine. L-Threonine <=> Glycine + Acetaldehyde (R00751, EC 4.1.2.48). Catalysed by threonine aldolase: UNDKW_0086.
- L-Homoserine <=> L-Aspartate 4-semialdehyde. L-Homoserine + NAD+ <=> L-Aspartate 4-semialdehyde + NADH + H+ (R01773, EC 1.1.1.3). Catalysed by homoserine dehydrogenase: hom (UNDKW_2402).
- L-Homoserine <=> L-Aspartate 4-semialdehyde. L-Homoserine + NADP+ <=> L-Aspartate 4-semialdehyde + NADPH + H+ (R01775, EC 1.1.1.3). Catalysed by homoserine dehydrogenase: hom.
- L-Homoserine <=> O-Succinyl-L-homoserine. Succinyl-CoA + L-Homoserine <=> CoA + O-Succinyl-L-homoserine (R01777, EC 2.3.1.46). Catalysed by homoserine O-acetyltransferase/O-succinyltransferase: metX (UNDKW_5299).
- Pectate <=> Digalacturonate. Pectate + H2O <=> Digalacturonate + Pectate (R02360, EC 3.2.1.15). Catalysed by polygalacturonase: UNDKW_4182.
- Pectate <=> 4-(4-Deoxy-alpha-D-gluc-4-enuronosyl)-D-galacturonate. Pectate <=> 4-(4-Deoxy-alpha-D-gluc-4-enuronosyl)-D-galacturonate + Pectate (R02361, EC 4.2.2.2). Catalysed by pectate lyase: UNDKW_3210.
- L-Rhamnose <=> L-Rhamnulose (R02437, EC 5.3.1.14). Catalysed by L-rhamnose isomerase / sugar isomerase: UNDKW_2590.
- N-Succinyl-LL-2,6-diaminoheptanedioate <=> LL-2,6-Diaminoheptanedioate. N-Succinyl-LL-2,6-diaminoheptanedioate + H2O <=> Succinate + LL-2,6-Diaminoheptanedioate (R02734, EC 3.5.1.18). Catalysed by succinyl-diaminopimelate desuccinylase: dapE (UNDKW_2489).
- LL-2,6-Diaminoheptanedioate <=> meso-2,6-Diaminoheptanedioate (R02735, EC 5.1.1.7). Catalysed by diaminopimelate epimerase: dapF (UNDKW_4224), dapF (UNDKW_5194).
- meso-2,6-Diaminoheptanedioate <=> L-Lysine. meso-2,6-Diaminoheptanedioate <=> L-Lysine + CO2 (R00451, EC 4.1.1.20). Catalysed by diaminopimelate decarboxylase: lysA (UNDKW_0359).
- 2-Carboxy-2,5-dihydro-5-oxofuran-2-acetate <=> 2-Oxo-2,3-dihydrofuran-5-acetate. 2-Carboxy-2,5-dihydro-5-oxofuran-2-acetate <=> 2-Oxo-2,3-dihydrofuran-5-acetate + CO2 (R03470, EC 4.1.1.44). Catalysed by 4-carboxymuconolactone decarboxylase: UNDKW_0283, UNDKW_0410, UNDKW_3891, UNDKW_5576.
- 3-Hydroxy-3-(4-methylpent-3-en-1-yl)glutaryl-CoA <=> 7-Methyl-3-oxo-6-octenoyl-CoA. 3-Hydroxy-3-(4-methylpent-3-en-1-yl)glutaryl-CoA <=> 7-Methyl-3-oxo-6-octenoyl-CoA + Acetate (R08090, EC 4.1.3.4). Catalysed by hydroxymethylglutaryl-CoA lyase: UNDKW_4132, hmgcL (UNDKW_5374).
- 7-Methyl-3-oxo-6-octenoyl-CoA <=> 5-Methylhex-4-enoyl-CoA + Acetyl-CoA. 7-Methyl-3-oxo-6-octenoyl-CoA + CoA <=> 5-Methylhex-4-enoyl-CoA + Acetyl-CoA (R08091, EC 2.3.1.16). Catalysed by acetyl-CoA acyltransferase: UNDKW_0743.
- (2E)-5-Methylhexa-2,4-dienoyl-CoA <=> 3-Hydroxy-5-methylhex-4-enoyl-CoA. (2E)-5-Methylhexa-2,4-dienoyl-CoA + H2O <=> 3-Hydroxy-5-methylhex-4-enoyl-CoA (R08093, EC 4.2.1.17). Catalysed by enoyl-CoA hydratase: UNDKW_4830; 3-hydroxyacyl-CoA dehydrogenase / enoyl-CoA hydratase / 3-hydroxybutyryl-CoA epimerase: UNDKW_3163.
- 3-Hydroxy-5-methylhex-4-enoyl-CoA <=> 5-Methyl-3-oxo-4-hexenoyl-CoA. 3-Hydroxy-5-methylhex-4-enoyl-CoA + NAD+ <=> 5-Methyl-3-oxo-4-hexenoyl-CoA + NADH + H+ (R08094, EC 1.1.1.35). Catalysed by 3-hydroxyacyl-CoA dehydrogenase / enoyl-CoA hydratase / 3-hydroxybutyryl-CoA epimerase: UNDKW_3163.
- 5-Methyl-3-oxo-4-hexenoyl-CoA <=> 3-Methylcrotonyl-CoA. 5-Methyl-3-oxo-4-hexenoyl-CoA + CoA <=> 3-Methylcrotonyl-CoA + Acetyl-CoA (R08095, EC 2.3.1.16). Catalysed by acetyl-CoA acyltransferase: UNDKW_0743.
- O-Phospho-L-serine <=> 3-Phosphonooxypyruvate. O-Phospho-L-serine + 2-Oxoglutarate <=> 3-Phosphonooxypyruvate + L-Glutamate (R04173, EC 2.6.1.52). Catalysed by phosphoserine aminotransferase: serC (UNDKW_3503).
- 2,3,4,5-Tetrahydrodipicolinate <=> (2S,4S)-4-Hydroxy-2,3,4,5-tetrahydrodipicolinate. 2,3,4,5-Tetrahydrodipicolinate + NAD+ + H2O <=> (2S,4S)-4-Hydroxy-2,3,4,5-tetrahydrodipicolinate + NADH + H+ (R04198, EC 1.17.1.8). Catalysed by 4-hydroxy-tetrahydrodipicolinate reductase: dapB (UNDKW_0889).
- 2,3,4,5-Tetrahydrodipicolinate <=> (2S,4S)-4-Hydroxy-2,3,4,5-tetrahydrodipicolinate. 2,3,4,5-Tetrahydrodipicolinate + NADP+ + H2O <=> (2S,4S)-4-Hydroxy-2,3,4,5-tetrahydrodipicolinate + NADPH + H+ (R04199, EC 1.17.1.8). Catalysed by 4-hydroxy-tetrahydrodipicolinate reductase: dapB.
- Protoanemonin <=> cis-Acetylacrylate. Protoanemonin + H2O <=> cis-Acetylacrylate (R05510, EC 3.1.1.45). Catalysed by carboxymethylenebutenolidase: UNDKW_0754, UNDKW_4731.
- 2,3,4,5-Tetrahydrodipicolinate <=> N-Succinyl-2-L-amino-6-oxoheptanedioate. Succinyl-CoA + 2,3,4,5-Tetrahydrodipicolinate + H2O <=> CoA + N-Succinyl-2-L-amino-6-oxoheptanedioate (R04365, EC 2.3.1.117). Catalysed by 2,3,4,5-tetrahydropyridine-2,6-dicarboxylate N-succinyltransferase: dapD (UNDKW_2492).
- N-Succinyl-LL-2,6-diaminoheptanedioate <=> N-Succinyl-2-L-amino-6-oxoheptanedioate. N-Succinyl-LL-2,6-diaminoheptanedioate + 2-Oxoglutarate <=> N-Succinyl-2-L-amino-6-oxoheptanedioate + L-Glutamate (R04475, EC 2.6.1.17). Catalysed by acetylornithine/N-succinyldiaminopimelate aminotransferase: argD (UNDKW_1346); N-succinyldiaminopimelate aminotransferase: UNDKW_2493.
- cis-4-Carboxymethylenebut-2-en-4-olide <=> 2-Maleylacetate. cis-4-Carboxymethylenebut-2-en-4-olide + H2O <=> 2-Maleylacetate (R03893, EC 3.1.1.45). Catalysed by carboxymethylenebutenolidase: UNDKW_0754, UNDKW_4731.
- Chloroacetic acid <=> Glycolate. Chloroacetic acid + H2O <=> Glycolate + Hydrochloric acid (R05287, EC 3.8.1.2). Catalysed by 2-haloacid dehalogenase: dheII (UNDKW_3154).
- trans-3-Chloro-2-propene-1-ol <=> trans-3-Chloroallyl aldehyde. trans-3-Chloro-2-propene-1-ol + NAD+ <=> trans-3-Chloroallyl aldehyde + NADH + H+ (R05233, EC 1.1.1.1). Catalysed by S-(hydroxymethyl)glutathione dehydrogenase / alcohol dehydrogenase: adhI.
- cis-3-Chloro-2-propene-1-ol <=> cis-3-Chloroallyl aldehyde. cis-3-Chloro-2-propene-1-ol + NAD+ <=> cis-3-Chloroallyl aldehyde + NADH + H+ (R05234, EC 1.1.1.1). Catalysed by S-(hydroxymethyl)glutathione dehydrogenase / alcohol dehydrogenase: adhI.
- Fluorene <=> Fluoren-9-ol. Fluorene + Oxygen + NADH + H+ <=> Fluoren-9-ol + NAD+ + H2O (R05422, EC 1.14.12.12, 1.14.12.-). Catalysed by naphthalene 1,2-dioxygenase ferredoxin component: ndoA; naphthalene 1,2-dioxygenase ferredoxin reductase component: UNDKW_4644.
- Fluorene <=> (+)-(3S,4R)-cis-3,4-Dihydroxy-3,4-dihydrofluorene. Fluorene + Oxygen + NADH + H+ <=> (+)-(3S,4R)-cis-3,4-Dihydroxy-3,4-dihydrofluorene + NAD+ (R05423, EC 1.14.12.12). Catalysed by naphthalene 1,2-dioxygenase ferredoxin component: ndoA; naphthalene 1,2-dioxygenase ferredoxin reductase component: UNDKW_4644.
- Ethylbenzene <=> Styrene. Ethylbenzene <=> Styrene + 2 H+ (R05424, EC 1.14.12.12). Catalysed by naphthalene 1,2-dioxygenase ferredoxin component: ndoA; naphthalene 1,2-dioxygenase ferredoxin reductase component: UNDKW_4644.
- Ethylbenzene <=> (S)-1-Phenylethanol. Ethylbenzene + Oxygen + NADH + H+ <=> (S)-1-Phenylethanol + NAD+ + H2O (R05425, EC 1.14.12.12). Catalysed by naphthalene 1,2-dioxygenase ferredoxin component: ndoA; naphthalene 1,2-dioxygenase ferredoxin reductase component: UNDKW_4644.
- Acetophenone <=> 2-Hydroxyacetophenone. 2 Acetophenone + Oxygen <=> 2 2-Hydroxyacetophenone (R05427, EC 1.14.12.12). Catalysed by naphthalene 1,2-dioxygenase ferredoxin component: ndoA; naphthalene 1,2-dioxygenase ferredoxin reductase component: UNDKW_4644.
- Benzoylacetyl-CoA <=> Benzoyl-CoA. Benzoylacetyl-CoA + CoA <=> Benzoyl-CoA + Acetyl-CoA (R05506, EC 2.3.1.16). Catalysed by acetyl-CoA acyltransferase: UNDKW_0743.
- (S)-1-Phenylethanol <=> Acetophenone. (S)-1-Phenylethanol + Oxygen + NADH + H+ <=> Acetophenone + NAD+ + 2 H2O (R05426, EC 1.14.12.12). Catalysed by naphthalene 1,2-dioxygenase ferredoxin component: ndoA; naphthalene 1,2-dioxygenase ferredoxin reductase component: UNDKW_4644.
- 3-(3-Hydroxyphenyl)propanoic acid <=> 3-(2,3-Dihydroxyphenyl)propanoate. 3-(3-Hydroxyphenyl)propanoic acid + Oxygen + NADH + H+ <=> 3-(2,3-Dihydroxyphenyl)propanoate + H2O + NAD+ (R06786, EC 1.14.13.127). Catalysed by 3-(3-hydroxy-phenyl)propionate hydroxylase: UNDKW_5040.
- cis-2-Chloro-4-carboxymethylenebut-2-en-1,4-olide <=> 2-Chloromaleylacetate. cis-2-Chloro-4-carboxymethylenebut-2-en-1,4-olide + H2O <=> 2-Chloromaleylacetate (R05511, EC 3.1.1.45). Catalysed by carboxymethylenebutenolidase: UNDKW_0754, UNDKW_4731.
- trans-4-Carboxymethylenebut-2-en-4-olide <=> 2-Maleylacetate. trans-4-Carboxymethylenebut-2-en-4-olide + H2O <=> 2-Maleylacetate (R06838, EC 3.1.1.45). Catalysed by carboxymethylenebutenolidase: UNDKW_0754, UNDKW_4731.
- 2,5-Dichloro-carboxymethylenebut-2-en-4-olide <=> 2,5-Dichloro-4-oxohex-2-enedioate. 2,5-Dichloro-carboxymethylenebut-2-en-4-olide + H2O <=> 2,5-Dichloro-4-oxohex-2-enedioate (R06835, EC 3.1.1.45). Catalysed by carboxymethylenebutenolidase: UNDKW_0754, UNDKW_4731.
- 1-Methylnaphthalene <=> cis-1,2-Dihydroxy-1,2-dihydro-8-methylnaphthalene. 1-Methylnaphthalene + Oxygen + NADH + H+ <=> cis-1,2-Dihydroxy-1,2-dihydro-8-methylnaphthalene + NAD+ (R06909, EC 1.14.12.12). Catalysed by naphthalene 1,2-dioxygenase ferredoxin component: ndoA; naphthalene 1,2-dioxygenase ferredoxin reductase component: UNDKW_4644.
- 1-Hydroxymethylnaphthalene <=> 1-Naphthaldehyde. 1-Hydroxymethylnaphthalene + NAD+ <=> 1-Naphthaldehyde + NADH + H+ (R06917, EC 1.1.1.1). Catalysed by S-(hydroxymethyl)glutathione dehydrogenase / alcohol dehydrogenase: adhI.
- (2-Naphthyl)methanol <=> 2-Naphthaldehyde. (2-Naphthyl)methanol + NAD+ <=> 2-Naphthaldehyde + NADH + H+ (R06927, EC 1.1.1.1). Catalysed by S-(hydroxymethyl)glutathione dehydrogenase / alcohol dehydrogenase: adhI.
- (2-Naphthyl)methanol <=> cis-1,2-Dihydroxy-1,2-dihydro-7-hydroxymethylnaphthalene. (2-Naphthyl)methanol + Oxygen + NADH + H+ <=> cis-1,2-Dihydroxy-1,2-dihydro-7-hydroxymethylnaphthalene + NAD+ (R06930, EC 1.14.12.12). Catalysed by naphthalene 1,2-dioxygenase ferredoxin component: ndoA; naphthalene 1,2-dioxygenase ferredoxin reductase component: UNDKW_4644.
- 2-Methylnaphthalene <=> cis-1,2-Dihydroxy-1,2-dihydro-7-methylnaphthalene. 2-Methylnaphthalene + Oxygen + NADH + H+ <=> cis-1,2-Dihydroxy-1,2-dihydro-7-methylnaphthalene + NAD+ (R06937, EC 1.14.12.12). Catalysed by naphthalene 1,2-dioxygenase ferredoxin component: ndoA; naphthalene 1,2-dioxygenase ferredoxin reductase component: UNDKW_4644.
- 2-Phenylacetamide <=> Phenylacetic acid. 2-Phenylacetamide + H2O <=> Phenylacetic acid + Ammonia (R02540, EC 3.5.1.4). Catalysed by amidase: gatAX.
- Anthracene <=> Anthracene-cis-1,2-dihydrodiol. Anthracene + Oxygen + NADH + H+ <=> Anthracene-cis-1,2-dihydrodiol + NAD+ (R07704, EC 1.14.12.12). Catalysed by naphthalene 1,2-dioxygenase ferredoxin component: ndoA; naphthalene 1,2-dioxygenase ferredoxin reductase component: UNDKW_4644.
- Nitrobenzene <=> Catechol. Nitrobenzene + Oxygen + NADH + H+ <=> Catechol + Nitrite + NAD+ (R07706, EC 1.14.12.23). Catalysed by naphthalene 1,2-dioxygenase ferredoxin component: ndoA; naphthalene 1,2-dioxygenase ferredoxin reductase component: UNDKW_4644.
- Benzamide <=> Benzoate. Benzamide + H2O <=> Benzoate + Ammonia (R05590, EC 3.5.1.4). Catalysed by amidase: gatAX.
- Trinitrotoluene <=> 4-Hydroxylamino-2,6-dinitrotoluene. Trinitrotoluene + 2 NADPH + 2 H+ <=> 4-Hydroxylamino-2,6-dinitrotoluene + 2 NADP+ + H2O (R08014, EC 1.-.-.-). Catalysed by N-ethylmaleimide reductase: nemA (UNDKW_5843).
- Trinitrotoluene <=> 4-Hydroxylamino-2,6-dinitrotoluene. Trinitrotoluene + 2 NADH + 2 H+ <=> 4-Hydroxylamino-2,6-dinitrotoluene + 2 NAD+ + H2O (R08017, EC 1.-.-.-). Catalysed by N-ethylmaleimide reductase: nemA.
- Trinitrotoluene <=> 2-Hydroxylamino-4,6-dinitrotoluene. Trinitrotoluene + 2 NADH + 2 H+ <=> 2-Hydroxylamino-4,6-dinitrotoluene + 2 NAD+ + H2O (R08042, EC 1.-.-.-). Catalysed by N-ethylmaleimide reductase: nemA.
- 5-Fluoromuconolactone <=> 2-Maleylacetate. 5-Fluoromuconolactone + H2O <=> 2-Maleylacetate + Hydrofluoric acid (R08120, EC 3.1.1.45). Catalysed by carboxymethylenebutenolidase: UNDKW_0754, UNDKW_4731.
- 4-Fluoromuconolactone <=> 2-Maleylacetate. 4-Fluoromuconolactone + H2O <=> 2-Maleylacetate + Hydrofluoric acid (R08121, EC 3.1.1.45). Catalysed by carboxymethylenebutenolidase: UNDKW_0754, UNDKW_4731.
- 2,3,5-Trichlorodienelactone <=> 2,3,5-Trichloromaleylacetate. 2,3,5-Trichlorodienelactone + H2O <=> 2,3,5-Trichloromaleylacetate (R09136, EC 3.1.1.45). Catalysed by carboxymethylenebutenolidase: UNDKW_0754, UNDKW_4731.
- Benzo[a]pyrene <=> Benzo[a]pyrene-cis-9,10-dihydrodiol. Benzo[a]pyrene + Oxygen + NADH + H+ <=> Benzo[a]pyrene-cis-9,10-dihydrodiol + NAD+ (R09159, EC 1.14.12.12). Catalysed by naphthalene 1,2-dioxygenase ferredoxin component: ndoA; naphthalene 1,2-dioxygenase ferredoxin reductase component: UNDKW_4644.
- 3-Chloro-2-methyldienelactone <=> 3-Chloro-2-methylmaleylacetate. 3-Chloro-2-methyldienelactone + H2O <=> 3-Chloro-2-methylmaleylacetate (R09220, EC 3.1.1.45). Catalysed by carboxymethylenebutenolidase: UNDKW_0754, UNDKW_4731.
- 2-Chloro-5-methyl-cis-dienelactone <=> 2-Chloro-5-methylmaleylacetate. 2-Chloro-5-methyl-cis-dienelactone + H2O <=> 2-Chloro-5-methylmaleylacetate (R09222, EC 3.1.1.45). Catalysed by carboxymethylenebutenolidase: UNDKW_0754, UNDKW_4731.
- 2,4-Dinitrotoluene <=> 4-Methyl-5-nitrocatechol. 2,4-Dinitrotoluene + NADH + Oxygen + H+ <=> 4-Methyl-5-nitrocatechol + NAD+ + Nitrite (R09233, EC 1.14.12.24). Catalysed by naphthalene 1,2-dioxygenase ferredoxin component: ndoA; naphthalene 1,2-dioxygenase ferredoxin reductase component: UNDKW_4644.
- 3-Hydroxyaminophenol <=> Aminohydroquinone (R06988, EC 5.4.4.3). Catalysed by 3-(hydroxyamino)phenol mutase: glnA (UNDKW_1897).
- 3-Hydroxyaminophenol <=> 4-Aminocatechol (R09284, EC 5.4.4.3). Catalysed by 3-(hydroxyamino)phenol mutase: glnA.
- Methanesulfonic acid <=> Sulfite. Methanesulfonic acid + Reduced FMN + Oxygen <=> FMN + Sulfite + H2O + Formaldehyde (R10206, EC 1.14.14.34, 1.14.14.5). Catalysed by FMN reductase: UNDKW_5035; alkanesulfonate monooxygenase: ssuD (UNDKW_5032).
- 3,24-Dioxocholest-4-en-26-oyl-CoA <=> 3-Oxochol-4-en-24-oyl-CoA. 3,24-Dioxocholest-4-en-26-oyl-CoA + CoA <=> 3-Oxochol-4-en-24-oyl-CoA + Propanoyl-CoA (R13467, EC 2.3.1.16). Catalysed by acetyl-CoA acyltransferase: UNDKW_0743.
- 3,22-Dioxochol-4-en-24-oyl-CoA <=> 3-Oxopregnene-20-carboxyl-CoA. 3,22-Dioxochol-4-en-24-oyl-CoA + CoA <=> 3-Oxopregnene-20-carboxyl-CoA + Acetyl-CoA (R13471, EC 2.3.1.16). Catalysed by acetyl-CoA acyltransferase: UNDKW_0743.
- 3-[(3aS,4S,5R,7aS)-5-Hydroxy-7a-methyl-1-oxooctahydro-1H-inden-4-yl]-3-oxopropanoyl-CoA <=> (3aS,4S,5R,7aS)-5-Hydroxy-7a-methyl-1-oxooctahydro-1H-indene-4-carboxyl-CoA + Acetyl-CoA. 3-[(3aS,4S,5R,7aS)-5-Hydroxy-7a-methyl-1-oxooctahydro-1H-inden-4-yl]-3-oxopropanoyl-CoA + CoA <=> (3aS,4S,5R,7aS)-5-Hydroxy-7a-methyl-1-oxooctahydro-1H-indene-4-carboxyl-CoA + Acetyl-CoA (R13479, EC 2.3.1.16). Catalysed by acetyl-CoA acyltransferase: UNDKW_0743.
- 9-Carboxy-6-methyl-3,7-dioxononanoyl-CoA <=> 7-Carboxy-4-methyl-5-oxoheptanoyl-CoA. 9-Carboxy-6-methyl-3,7-dioxononanoyl-CoA + CoA <=> 7-Carboxy-4-methyl-5-oxoheptanoyl-CoA + Acetyl-CoA (R13483, EC 2.3.1.16). Catalysed by acetyl-CoA acyltransferase: UNDKW_0743.
- 4-Nitrobenzoate <=> 4-Hydroxylaminobenzoate. 4-Nitrobenzoate + 2 NADPH + 2 H+ <=> 4-Hydroxylaminobenzoate + 2 NADP+ + H2O (R13557, EC 1.7.1.-). Catalysed by 4-nitrobenzoate reductase: UNDKW_1576.

Other genes on the map
- UNDKW_2343: alpha-methylacyl-CoA racemase [K01796; EC 5.1.99.4]
- fdx (UNDKW_2651): ferredoxin, 2Fe-2S [K04755]

Modules complete in this genome
- Pentose phosphate pathway, non-oxidative phase, fructose-6P => ribose-5P (M00007)
- Entner-Doudoroff pathway, glucose-6P => glyceraldehyde-3P + pyruvate (M00008)
- Assimilatory sulfate reduction, sulfate => H2S (M00176)
- Assimilatory nitrate reduction, nitrate => ammonia (M00531)
- Sulfur oxidation, SOX system, thiosulfate => sulfate (M00595)
- Phosphate acetyltransferase-acetate kinase pathway, acetyl-CoA => acetate (M00579)
- CAM (Crassulacean acid metabolism), dark (M00168)
- Salicylate degradation, salicylate => gentisate (M00638)
- Methylcitrate cycle (M00982)

Related pathways
- Glycolysis / Gluconeogenesis; Citrate cycle (TCA cycle); Pentose phosphate pathway; Fructose and mannose metabolism; Ascorbate and aldarate metabolism; Purine metabolism; Glycine, serine and threonine metabolism; Lysine biosynthesis; Lysine degradation; Tyrosine metabolism; Phenylalanine metabolism; Chlorocyclohexane and chlorobenzene degradation; Benzoate degradation; Fluorobenzoate degradation; Phosphonate and phosphinate metabolism; Inositol phosphate metabolism; Pyruvate metabolism; Toluene degradation; Polycyclic aromatic hydrocarbon degradation; Chloroalkane and chloroalkene degradation; Naphthalene degradation; Aminobenzoate degradation; Glyoxylate and dicarboxylate metabolism; Nitrotoluene degradation; Ethylbenzene degradation; Styrene degradation; Methane metabolism; Carbon fixation by Calvin cycle; Other carbon fixation pathways; Vitamin B6 metabolism; Nicotinate and nicotinamide metabolism; Pinene, camphor and geraniol degradation; Nitrogen metabolism; Sulfur metabolism; Caprolactam degradation
